One subsystem of KBase model GCF_000014805.1, a genome-scale metabolic model of Aeromonas hydrophila subsp. hydrophila ATCC 7966: 7 reactions and 4 genes.
The model file names no subsystems; reactions are grouped by the subsystem or pathway that their identifiers have in BiGG, VMH, KEGG or MetaCyc, so a group may be only a fragment of its pathway.

1. Undecaprenyl-diphosphate phosphohydrolase, EC 3.6.1.27
   H2O + Bactoprenyl diphosphate → Phosphate + 2 H+ + Undecaprenylphosphate  (cytosol)
   Genes: bacA [AHA_4108]

2. UDPMurAc(oyl-L-Ala-D-gamma-Glu-L-Lys-D-Ala-D-Ala):undecaprenyl-phosphate phospho-N-acetylmuramoyl-pentapeptide-transferase, EC 2.7.8.13
   Undecaprenylphosphate + UDPMurAc(oyl-L-Ala-D-gamma-Glu-L-Lys-D-Ala-D-Ala) ⇌ UMP + MurAc(oyl-L-Ala-D-gamma-Glu-L-Lys-D-Ala-D-Ala)-diphospho- undecaprenol  (cytosol)
   Genes: mraY [AHA_3887]

3. UDP-N-acetylmuramoyl-L-alanyl-gamma-D-glutamyl-meso-2,6-diaminopimeloyl-D-alanyl-D-alanine:undecaprenyl-phosphate phospho-N-acetylmuramoyl-pentapeptide-transferase, EC 2.7.8.13
   Undecaprenylphosphate + UDP-N-acetylmuramoyl-L-alanyl-D-glutamyl-6-carboxy-L-lysyl-D-alanyl- D-alanine ⇌ UMP + Undecaprenyl-diphospho-N-acetylmuramoyl-L-alanyl-D-glutamyl-meso-2-6-diaminopimeloyl-D-alanyl-D-alanine  (cytosol)
   Genes: mraY [AHA_3887]

4. UDP-N-acetyl-D-glucosamine:undecaprenyl-diphospho-N-acetylmuramoyl-L-alanyl-gamma-D-glutamyl-meso-2,6-diaminopimeloyl-D-alanyl-D-alanine 4-beta-N-acetylglucosaminlytransferase, EC 2.4.1.227
   UDP-N-acetylglucosamine + Undecaprenyl-diphospho-N-acetylmuramoyl-L-alanyl-D-glutamyl-meso-2-6-diaminopimeloyl-D-alanyl-D-alanine ⇌ UDP + Undecaprenyl-diphospho-N-acetylmuramoyl--N-acetylglucosamine-L-ala-D-glu-meso-2-6-diaminopimeloyl-D-ala-D-ala  (cytosol)
   Genes: murG [AHA_3884]

5. Undecaprenyl-diphospho-N-acetylmuramoyl-(N-acetylglucosamine)-, EC 6.3.1.2
   ATP + NH3 + Undecaprenyl-diphospho-N-acetylmuramoyl--N-acetylglucosamine-L-ala-D-glu-meso-2-6-diaminopimeloyl-D-ala-D-ala → ADP + Phosphate + H+ + Undecaprenyl-diphospho-N-acetylmuramoyl-(N-acetylglucosamine)-L-alanyl-D-glutaminyl-meso-2,6-diaminopimeloyl-D-alanyl-D-alanine  (cytosol)
   Genes: glnA [AHA_0277]

6. UDP-N-acetyl-D-glucosamine:N-acetyl-alpha-D-muramyl(oyl-L-Ala-gamma-D-Glu-L-Lys-D-Ala-D-Ala)-diphosphoundecaprenol 4-beta-N-acetylglucosaminlytransferase, EC 2.4.1.227
   UDP-N-acetylglucosamine + MurAc(oyl-L-Ala-D-gamma-Glu-L-Lys-D-Ala-D-Ala)-diphospho- undecaprenol ⇌ UDP + Undecaprenyl-diphospho-N-acetylmuramoyl-(N-acetylglucosamine)-L-alanyl-gamma-D-glutamyl-L-lysyl-D-alanyl-D-alanine  (cytosol)
   Genes: murG [AHA_3884]

7. Undecaprenyl-diphospho-N-acetylmuramoyl-(N-acetylglucosamine)-L-alanyl-gamma-D-glutamyl-L-lysyl-D-alanyl-D-alanine:ammonia ligase (ADP-forming), EC 6.3.5.-
   ATP + NH3 + Undecaprenyl-diphospho-N-acetylmuramoyl-(N-acetylglucosamine)-L-alanyl-gamma-D-glutamyl-L-lysyl-D-alanyl-D-alanine → ADP + Phosphate + H+ + Undecaprenyl-diphospho-N-acetylmuramoyl-(N-acetylglucosamine)-L-alanyl-D-isoglutaminyl-L-lysyl-D-alanyl-D-alanine  (cytosol)
   Genes: glnA [AHA_0277]

Subsystem: Peptidoglycan biosynthesis